A KEGG organism pathway
Organism: Cimex lectularius (bed bug) (Eukaryotes > Animals > Insects > other Insecta) (part 7 of 9)
Derived from the reference map by orthology, which does not show that the pathway is active here.

## Further reactions
  L-Proline <=> Hydroxyproline. L-Proline + 2-Oxoglutarate + Oxygen <=> Hydroxyproline + Succinate + CO2 (R01252, EC 1.14.11.2). Catalysed by prolyl 4-hydroxylase: PH4alphaEFB (106660778).
  Hydroxyproline <=> L-1-Pyrroline-3-hydroxy-5-carboxylate. Hydroxyproline + NAD+ <=> L-1-Pyrroline-3-hydroxy-5-carboxylate + NADH + H+ (R03291, EC 1.5.1.2). Catalysed by pyrroline-5-carboxylate reductase: 106674303, 106674340.
  Hydroxyproline <=> L-1-Pyrroline-3-hydroxy-5-carboxylate. Hydroxyproline + NADP+ <=> L-1-Pyrroline-3-hydroxy-5-carboxylate + NADPH + H+ (R03293, EC 1.5.1.2). Catalysed by pyrroline-5-carboxylate reductase: 106674303, 106674340.
  alpha-D-Ribose 1-phosphate <=> D-Ribose 5-phosphate (R01057, EC 5.4.2.2, 5.4.2.7). Catalysed by phosphoglucomutase: Pgm1, 106663835; phosphoglucomutase / phosphopentomutase: Pgm2a.
  UMP <=> Uridine. UMP + H2O <=> Uridine + Orthophosphate (R00963, EC 3.1.3.5). Catalysed by 5'-nucleotidase: 106662621, Nt5b; 5'-nucleotidase: 106662735, 106662736.
  UMP <=> Uridine. UTP + Uridine <=> UDP + UMP (R00967). Catalysed by uridine kinase: Uck, l(2)k01209.
  UMP <=> Uridine. GTP + Uridine <=> GDP + UMP (R00968, EC 2.7.1.48). Catalysed by uridine kinase: Uck, l(2)k01209.
  UMP <=> Uridine. ITP + Uridine <=> IDP + UMP (R00970). Catalysed by uridine kinase: Uck, l(2)k01209.
  UMP <=> Uridine. dGTP + Uridine <=> dGDP + UMP (R01880). Catalysed by uridine kinase: Uck, l(2)k01209.
  UMP <=> Uridine. dTTP + Uridine <=> dTDP + UMP (R02097). Catalysed by uridine kinase: Uck, l(2)k01209.
  UMP <=> Uridine. dCTP + Uridine <=> dCDP + UMP (R02327). Catalysed by uridine kinase: Uck, l(2)k01209.
  UMP <=> Uridine. dUTP + Uridine <=> dUDP + UMP (R02332). Catalysed by uridine kinase: Uck, l(2)k01209.
  Riboflavin <=> FMN. FMN + H2O <=> Riboflavin + Orthophosphate (R00548, EC 3.1.3.2). Catalysed by low molecular weight phosphotyrosine protein phosphatase: 106667855; lysosomal acid phosphatase: 106660957, 106668083, 106670403, 106673467, 106673773, 106673774, 112126120.
  Thiamin diphosphate <=> Thiamin triphosphate. Thiamin diphosphate + ADP <=> Thiamin triphosphate + AMP (R11319, EC 2.7.4.3). Catalysed by adenylate kinase: 106660852, 106661259, Ak1.
  1-Phosphatidyl-D-myo-inositol <=> Inositol 1-phosphate. 1-Phosphatidyl-D-myo-inositol + H2O <=> Inositol 1-phosphate + 1,2-Diacyl-sn-glycerol (R03332, EC 3.1.4.11). Catalysed by phosphatidylinositol phospholipase C, gamma-1: sl; phosphatidylinositol phospholipase C, beta: Plc21C, norpA; phosphatidylinositol phospholipase C, epsilon: 112126115.
  Inositol 1-phosphate <=> myo-Inositol. Inositol 1-phosphate + H2O <=> myo-Inositol + Orthophosphate (R01185, EC 3.1.3.25). Catalysed by myo-inositol-1(or 4)-monophosphatase: 106668235, 106672118.
  myo-Inositol + CDP-diacylglycerol <=> 1-Phosphatidyl-D-myo-inositol. CDP-diacylglycerol + myo-Inositol <=> CMP + 1-Phosphatidyl-D-myo-inositol (R01802, EC 2.7.8.11). Catalysed by CDP-diacylglycerol--inositol 3-phosphatidyltransferase: Pis (106668384).
  1-Phosphatidyl-D-myo-inositol <=> 1-Phosphatidyl-1D-myo-inositol 3-phosphate. ATP + 1-Phosphatidyl-D-myo-inositol <=> ADP + 1-Phosphatidyl-1D-myo-inositol 3-phosphate (R03362, EC 2.7.1.137, 2.7.1.154). Catalysed by phosphatidylinositol 3-kinase: Pi3K59F (106670969); phosphatidylinositol-4-phosphate 3-kinase: Pi3K68D (106666598).
  1-Phosphatidyl-D-myo-inositol <=> 1-Phosphatidyl-1D-myo-inositol 3-phosphate. 1-Phosphatidyl-1D-myo-inositol 3-phosphate + H2O <=> 1-Phosphatidyl-D-myo-inositol + Orthophosphate (R03363, EC 3.1.3.67). Catalysed by phosphatidylinositol-3,4,5-trisphosphate 3-phosphatase and dual-specificity protein phosphatase PTEN: Pten (106665060).
  1-Phosphatidyl-D-myo-inositol <=> 1-Phosphatidyl-1D-myo-inositol 4-phosphate. 1-Phosphatidyl-1D-myo-inositol 4-phosphate + H2O <=> 1-Phosphatidyl-D-myo-inositol + Orthophosphate (R11680, EC 3.1.3.-). Catalysed by phosphatidylinositol 4-phosphatase: Sac1 (106672873); phosphatidylinositol 4-phosphatase: sp3 (106669312).
  1-Phosphatidyl-1D-myo-inositol 4-phosphate <=> 1-Phosphatidyl-D-myo-inositol 4,5-bisphosphate. 1-Phosphatidyl-D-myo-inositol 4,5-bisphosphate + H2O <=> 1-Phosphatidyl-1D-myo-inositol 4-phosphate + Orthophosphate (R04404, EC 3.1.3.36). Catalysed by inositol polyphosphate 5-phosphatase INPP5B/F: Ocrl (106674114); inositol polyphosphate 5-phosphatase INPP5E: INPP5E (106669852); synaptojanin: Synj (106668135).
  1-Phosphatidyl-1D-myo-inositol 4-phosphate <=> 1-Phosphatidyl-1D-myo-inositol 3,4-bisphosphate. ATP + 1-Phosphatidyl-1D-myo-inositol 4-phosphate <=> ADP + 1-Phosphatidyl-1D-myo-inositol 3,4-bisphosphate (R05795, EC 2.7.1.154). Catalysed by phosphatidylinositol-4-phosphate 3-kinase: Pi3K68D.
  (GlcN)1 (Ino(acyl)-P)1 (Man)3 (EtN)1 (P)1 <=> (GlcN)1 (Ino(acyl)-P)1 (Man)4 (EtN)1 (P)1. Dolichyl phosphate D-mannose + G00149 <=> Dolichyl phosphate + G00140 (R07129, EC 2.4.1.-). Catalysed by GPI mannosyltransferase 4: PIG-Z (106670395).
  (GlcN)1 (Ino(acyl)-P)1 (Man)4 (EtN)1 (P)1 <=> (GlcN)1 (Ino(acyl)-P)1 (Man)4 (EtN)2 (P)2. Phosphatidylethanolamine + G00140 <=> 1,2-Diacyl-sn-glycerol + G00141 (R05923, EC 2.7.-.-). Catalysed by GPI ethanolamine phosphate transferase 2/3 subunit F: PIG-F; GPI ethanolamine phosphate transferase 3 subunit O: PIG-O.
  (GlcN)1 (Ino(acyl)-P)1 (Man)4 (EtN)2 (P)2 <=> (GlcN)1 (Ino(acyl)-P)1 (Man)4 (EtN)3 (P)3. Phosphatidylethanolamine + G00141 <=> 1,2-Diacyl-sn-glycerol + G00151 (R05924, EC 2.7.-.-). Catalysed by GPI ethanolamine phosphate transferase 2/3 subunit F: PIG-F; ethanolamine phosphate transferase 2 subunit G: PIG-G.
  2-Polyprenyl-6-methoxyphenol <=> 2-Polyprenyl-6-methoxy-1,4-benzoquinone. 2-Polyprenyl-6-methoxyphenol + Oxygen <=> 2-Polyprenyl-6-methoxy-1,4-benzoquinone + H2O (R08773, EC 1.14.13.-). Catalysed by 4-hydroxy-3-polyprenylbenzoate 5-hydroxylase / 2-methoxy-6-polyprenylphenol 4-hydroxylase: Coq6.
  2-Polyprenyl-6-methoxy-1,4-benzoquinone <=> 2-Polyprenyl-3-methyl-6-methoxy-1,4-benzoquinone. 2-Polyprenyl-6-methoxy-1,4-benzoquinone + S-Adenosyl-L-methionine <=> 2-Polyprenyl-3-methyl-6-methoxy-1,4-benzoquinone + S-Adenosyl-L-homocysteine (R08774). Catalysed by 2-methoxy-6-polyprenyl-1,4-benzoquinol methylase: Coq5.
  2-Polyprenyl-3-methyl-6-methoxy-1,4-benzoquinone <=> 2-Polyprenyl-3-methyl-5-hydroxy-6-methoxy-1,4-benzoquinone. 2-Polyprenyl-3-methyl-6-methoxy-1,4-benzoquinone + Reduced acceptor + Oxygen <=> 2-Polyprenyl-3-methyl-5-hydroxy-6-methoxy-1,4-benzoquinone + Acceptor + H2O (R08775, EC 1.14.13.-). Catalysed by 3-demethoxyubiquinol 3-hydroxylase: Coq7.
  L-Homocysteine <=> L-Methionine. S-Methyl-L-methionine + L-Homocysteine <=> 2 L-Methionine (R11063, EC 2.1.1.10). Catalysed by homocysteine S-methyltransferase: 106665652.
  Sucrose <=> D-Glucose + D-Fructose. Sucrose + H2O <=> D-Fructose + D-Glucose (R00801, EC 3.2.1.20). Catalysed by lysosomal alpha-glucosidase: 106663068.
  alpha,alpha-Trehalose <=> D-Glucose. alpha,alpha-Trehalose + H2O <=> 2 D-Glucose (R00010, EC 3.2.1.28). Catalysed by alpha,alpha-trehalase: 106662130, 106664394, 106664937.
  UDP-glucose <=> alpha,alpha'-Trehalose 6-phosphate. UDP-glucose + alpha-D-Glucose 6-phosphate <=> UDP + alpha,alpha'-Trehalose 6-phosphate (R02737, EC 2.4.1.15). Catalysed by trehalose 6-phosphate synthase/phosphatase: 106670259, 106674065.
  alpha,alpha'-Trehalose 6-phosphate <=> alpha,alpha-Trehalose. alpha,alpha'-Trehalose 6-phosphate + H2O <=> alpha,alpha-Trehalose + Orthophosphate (R02778, EC 3.1.3.12). Catalysed by trehalose 6-phosphate synthase/phosphatase: 106670259, 106674065.
  UDP-glucuronate <=> D-Glucuronate. UDP-glucuronate + H2O <=> UDP + D-Glucuronate (R08615, EC 2.4.1.17). Catalysed by glucuronosyltransferase: 106667555, 106669680, 112126170.
  D-Glucuronolactone <=> D-Glucarate. D-Glucuronolactone + NAD+ + 2 H2O <=> D-Glucarate + NADH + H+ (R02957, EC 1.2.1.3). Catalysed by aldehyde dehydrogenase (NAD+): 106662070, 106662313, 106663925, 106673635; aldehyde dehydrogenase family 7 member A1: Aldh7A1.
  (GlcNAc)3 (Man)3 (Asn)1 <=> (GlcNAc)3 (LFuc)1 (Man)3 (Asn)1. GDP-L-fucose + G00014 <=> GDP + G10770 (R09319, EC 2.4.1.68). Catalysed by glycoprotein 6-alpha-L-fucosyltransferase: FucT6.
  (Gal)1 (GlcNAc)3 (LFuc)1 (Man)3 (Asn)1 <=> (Gal)1 (GlcNAc)2 (LFuc)1 (Man)3 (Asn)1. G13057 + H2O <=> N-Acetyl-D-glucosamine + G13058 (R09323, EC 3.2.1.52). Catalysed by hexosaminidase: 106661185, 106662341, 106667165, 106670400, 106670597.
  (GlcNAc)3 (LFuc)1 (Man)3 (Asn)1 <=> (GlcNAc)3 (LFuc)2 (Man)3. GDP-L-fucose + G10770 <=> GDP + G05477 (R11318, EC 2.4.1.214). Catalysed by glycoprotein 3-alpha-L-fucosyltransferase: FucTA (106668184).
  (GlcNAc)4 (Man)3 (Xyl)1 (Asn)1 <=> (GlcNAc)4 (LFuc)1 (Man)3 (Xyl)1 (Asn)1. GDP-L-fucose + G00179 <=> GDP + G13056 (R09318, EC 2.4.1.214). Catalysed by glycoprotein 3-alpha-L-fucosyltransferase: FucTA.
  Indole-3-acetaldehyde <=> Indole-3-acetate. Indole-3-acetaldehyde + NAD+ + H2O <=> Indole-3-acetate + NADH + H+ (R02678, EC 1.2.1.3). Catalysed by aldehyde dehydrogenase (NAD+): 106662070, 106662313, 106663925, 106673635; aldehyde dehydrogenase family 7 member A1: Aldh7A1.
  Formylanthranilate <=> Anthranilate. Formylanthranilate + H2O <=> Formate + Anthranilate (R00988, EC 3.5.1.9). Catalysed by arylformamidase: 106661107.
  L-Kynurenine <=> 4-(2-Aminophenyl)-2,4-dioxobutanoate. L-Kynurenine + 2-Oxoglutarate <=> 4-(2-Aminophenyl)-2,4-dioxobutanoate + L-Glutamate (R01956, EC 2.6.1.7). Catalysed by kynurenine---oxoglutarate transaminase / cysteine-S-conjugate beta-lyase / glutamine---phenylpyruvate transaminase: Kyat.
  3-Hydroxyanthranilate <=> Cinnavalininate. 2 3-Hydroxyanthranilate + 4 Oxygen <=> Cinnavalininate + 2 Superoxide + 2 Hydrogen peroxide + 2 H+ (R02670, EC 1.11.1.6). Catalysed by catalase: 106663060, 106665783, 106668215, 106669210.
  Nicotinate D-ribonucleotide <=> Nicotinate. Nicotinate D-ribonucleotide + Diphosphate + ADP + Orthophosphate <=> Nicotinate + 5-Phospho-alpha-D-ribose 1-diphosphate + ATP + H2O + H+ (R01724, EC 6.3.4.21). Catalysed by nicotinate phosphoribosyltransferase: Naprt (106668419).
  Nicotinate D-ribonucleotide <=> Nicotinate D-ribonucleoside. Nicotinate D-ribonucleotide + H2O <=> Nicotinate D-ribonucleoside + Orthophosphate (R03346, EC 3.1.3.5). Catalysed by 5'-nucleotidase: 106662621, Nt5b; 5'-nucleotidase: 106662735, 106662736.
  Nicotinate D-ribonucleoside <=> Nicotinate. Nicotinate D-ribonucleoside + Orthophosphate <=> Nicotinate + alpha-D-Ribose 1-phosphate + H+ (R02295, EC 2.4.2.1). Catalysed by purine-nucleoside phosphorylase: 106671151.
  Nicotinate D-ribonucleotide <=> Nicotinate D-ribonucleoside. Nicotinate D-ribonucleotide + ADP <=> Nicotinate D-ribonucleoside + ATP (R03347, EC 2.7.1.173). Catalysed by nicotinamide/nicotinate riboside kinase: 106665947.
  NAD+ <=> Nicotinamide. NAD+ + H2O <=> Nicotinamide + ADP-ribose (R00102, EC 3.2.2.6). Catalysed by NAD(+) hydrolase SARM1: Sarm (106664862).
  NAD+ <=> NADP+. ATP + NAD+ <=> ADP + NADP+ (R00104, EC 2.7.1.23). Catalysed by NAD+ kinase: 106670132, Nadk2 (106672252).
  NAD+ <=> Nicotinamide. NAD+ + Histone N6-acetyl-L-lysine + H2O <=> Nicotinamide + Histone-L-lysine + O-Acetyl-ADP-ribose + H+ (R10633, EC 2.3.1.286). Catalysed by NAD-dependent protein deacetylase sirtuin 1: 106668020; NAD-dependent protein deacetylase sirtuin 2: 106665282; NAD-dependent protein deacetylase/lipoamidase sirtuin 4: 106664134; NAD-dependent protein deacetylase sirtuin 5: 106665797; NAD-dependent protein deacetylase sirtuin 6: Sirt6 (106663838); NAD-dependent protein deacetylase sirtuin 7: Sirt7 (106664597).
  NAD+ <=> Nicotinamide. NAD+ + Protein N6-acetyl-L-lysine + H2O <=> Nicotinamide + Protein lysine + O-Acetyl-ADP-ribose + H+ (R10634, EC 2.3.1.286). Catalysed by NAD-dependent protein deacetylase sirtuin 1: 106668020; NAD-dependent protein deacetylase sirtuin 2: 106665282; NAD-dependent protein deacetylase/lipoamidase sirtuin 4: 106664134; NAD-dependent protein deacetylase sirtuin 5: 106665797; NAD-dependent protein deacetylase sirtuin 6: Sirt6; NAD-dependent protein deacetylase sirtuin 7: Sirt7.
  NAD+ <=> NADP+. NADPH + NAD+ + H+ <=> NADP+ + NADH + H+ (R13176, EC 7.1.1.1). Catalysed by proton-translocating NAD(P)+ transhydrogenase: 106663692.
  dGDP <=> dGTP. dGTP + Pyruvate <=> dGDP + Phosphoenolpyruvate (R01858, EC 2.7.1.40). Catalysed by pyruvate kinase: 106664288, 106669456.
  dGDP <=> dGMP. ATP + dGMP <=> ADP + dGDP (R02090, EC 2.7.4.8). Catalysed by guanylate kinase: 106667200.
  dCDP <=> dCMP. ATP + dCMP <=> ADP + dCDP (R01665, EC 2.7.4.14). Catalysed by UMP-CMP kinase: Dak1; UMP-CMP kinase 2, mitochondrial: 106663228.
  Links Enzyme N6-(lipoyl)lysine + 4-Methyl-2-oxopentanoate and [Dihydrolipoyllysine-residue (2-methylpropanoyl)transferase] S-(3-methylbutanoyl)dihydrolipoyllysine. 4-Methyl-2-oxopentanoate + Enzyme N6-(lipoyl)lysine <=> [Dihydrolipoyllysine-residue (2-methylpropanoyl)transferase] S-(3-methylbutanoyl)dihydrolipoyllysine + CO2 (R01702, EC 1.2.4.4). Catalysed by 2-oxoisovalerate dehydrogenase E1 component subunit alpha: BckdhA; 2-oxoisovalerate dehydrogenase E1 component subunit beta: BckdhB.
  L-Arginine <=> N(omega)-Hydroxyarginine. L-Arginine + Oxygen + NADPH + H+ <=> N(omega)-Hydroxyarginine + NADP+ + H2O (R00558, EC 1.14.13.39). Catalysed by nitric-oxide synthase, brain: Nos (106661589).
  N(omega)-Hydroxyarginine <=> Nitric oxide. NADPH + 2 N(omega)-Hydroxyarginine + 2 Oxygen + H+ <=> NADP+ + 2 Nitric oxide + 2 L-Citrulline + 2 H2O (R00111, EC 1.14.13.39). Catalysed by nitric-oxide synthase, brain: Nos.
  4-Aminobutanoate <=> Homocarnosine. Homocarnosine + H2O <=> 4-Aminobutanoate + L-Histidine (R01992, EC 3.4.13.18). Catalysed by cytosolic nonspecific dipeptidase: Cndp2.
  L-Citrulline <=> L-Arginine. 2 L-Arginine + 4 Oxygen + 3 NADPH + 3 H+ <=> 2 Nitric oxide + 2 L-Citrulline + 3 NADP+ + 4 H2O (R00557, EC 1.14.13.39). Catalysed by nitric-oxide synthase, brain: Nos.
  Pyridoxal phosphate <=> Pyridoxamine phosphate. Pyridoxamine phosphate + H2O + Oxygen <=> Pyridoxal phosphate + Ammonia + Hydrogen peroxide (R00277, EC 1.4.3.5). Catalysed by pyridoxamine 5'-phosphate oxidase: 106664633, 106672626.
  Pyridoxamine phosphate <=> Pyridoxamine. ATP + Pyridoxamine <=> ADP + Pyridoxamine phosphate (R02493, EC 2.7.1.35). Catalysed by pyridoxine kinase: 106662866.
  Pyridoxamine phosphate <=> Pyridoxamine. Pyridoxamine + Orthophosphate <=> Pyridoxamine phosphate + H2O (R02494, EC 3.1.3.74). Catalysed by pyridoxal phosphate phosphatase PHOSPHO2: 106670835.
  D-Gluconic acid <=> D-Glucono-1,5-lactone. D-Glucono-1,5-lactone + H2O <=> D-Gluconic acid (R01519, EC 3.1.1.17). Catalysed by gluconolactonase: 106672849.
  D-Glucono-1,5-lactone <=> D-Glucose. D-Glucose + Quinone <=> D-Glucono-1,5-lactone + Hydroquinone (R00305, EC 1.1.5.9). Catalysed by glucose 1-dehydrogenase (FAD, quinone): 106661149, Gld (106672783), 112126917.
  Androstenedione <=> 5alpha-Androstane-3,17-dione. 5alpha-Androstane-3,17-dione + NADP+ <=> Androstenedione + NADPH + H+ (R10242, EC 1.3.1.22). Catalysed by 3-oxo-5-alpha-steroid 4-dehydrogenase 3 / polyprenol reductase: 106666251.
  Androsterone <=> Androsterone glucuronide. Androsterone + UDP-glucuronate <=> Androsterone glucuronide + UDP (R02478, EC 2.4.1.17). Catalysed by glucuronosyltransferase: 106667555, 106669680, 112126170.
  Estrone <=> Estradiol-17beta. Estradiol-17beta + NAD+ <=> Estrone + NADH + H+ (R02352, EC 1.1.1.62). Catalysed by 17beta-estradiol 17-dehydrogenase / very-long-chain 3-oxoacyl-CoA reductase: spidey (106665401), 106671099; 17beta-estradiol 17-dehydrogenase / 3alpha(17beta)-hydroxysteroid dehydrogenase (NAD+) / 3-oxoacyl-[acyl-carrier protein] reductase alpha subunit: 106662223.
  Testosterone <=> Androstenediol. Testosterone + H+ + NADH <=> Androstenediol + NAD+ (R02499, EC 1.1.1.145, 5.3.3.1). Catalysed by 3beta-hydroxy-Delta5-steroid dehydrogenase / steroid Delta-isomerase: 106661338.
  Estriol <=> 16alpha-Hydroxyestrone. Estriol + NAD+ <=> 16alpha-Hydroxyestrone + NADH + H+ (R04681, EC 1.1.1.62). Catalysed by 17beta-estradiol 17-dehydrogenase / very-long-chain 3-oxoacyl-CoA reductase: spidey, 106671099; 17beta-estradiol 17-dehydrogenase / 3alpha(17beta)-hydroxysteroid dehydrogenase (NAD+) / 3-oxoacyl-[acyl-carrier protein] reductase alpha subunit: 106662223.
  Estriol <=> 16alpha-Hydroxyestrone. Estriol + NADP+ <=> 16alpha-Hydroxyestrone + NADPH + H+ (R04682, EC 1.1.1.62). Catalysed by 17beta-estradiol 17-dehydrogenase / very-long-chain 3-oxoacyl-CoA reductase: spidey, 106671099; 17beta-estradiol 17-dehydrogenase / 3alpha(17beta)-hydroxysteroid dehydrogenase (NAD+) / 3-oxoacyl-[acyl-carrier protein] reductase alpha subunit: 106662223.
  Estrone <=> Estradiol-17beta. Estradiol-17beta + NADP+ <=> Estrone + NADPH + H+ (R02353, EC 1.1.1.62). Catalysed by 17beta-estradiol 17-dehydrogenase / very-long-chain 3-oxoacyl-CoA reductase: spidey, 106671099; 17beta-estradiol 17-dehydrogenase / 3alpha(17beta)-hydroxysteroid dehydrogenase (NAD+) / 3-oxoacyl-[acyl-carrier protein] reductase alpha subunit: 106662223.
  Thymine <=> Thymidine. Thymidine + Orthophosphate <=> Thymine + 2-Deoxy-D-ribose 1-phosphate (R01570, EC 2.4.2.4). Catalysed by thymidine phosphorylase: 106663889.
  Thymidine <=> dTMP. ATP + Thymidine <=> ADP + dTMP (R01567, EC 2.7.1.21). Catalysed by thymidine kinase: 106665594, 106669414.
  Thymidine <=> dTMP. dTMP + H2O <=> Thymidine + Orthophosphate (R01569, EC 3.1.3.5, 3.1.3.89). Catalysed by 5'-nucleotidase: 106662621, Nt5b; 5'-deoxynucleotidase: 106661290; 5'-nucleotidase: 106662735, 106662736.
  Biotin <=> Biotinyl-5'-AMP. ATP + Biotin <=> Diphosphate + Biotinyl-5'-AMP (R01074, EC 6.3.4.10, 6.3.4.11, 6.3.4.15, 6.3.4.9). Catalysed by biotin---protein ligase: Hcs (106662760).
  Biotinyl-5'-AMP <=> Holo-[carboxylase]. Biotinyl-5'-AMP + Apo-[carboxylase] <=> AMP + Holo-[carboxylase] (R05145, EC 6.3.4.10, 6.3.4.11, 6.3.4.15, 6.3.4.9). Catalysed by biotin---protein ligase: Hcs.
  HCO3- <=> CO2. HCO3- + H+ <=> CO2 + H2O (R10092, EC 4.2.1.1). Catalysed by carbonic anhydrase: CAH1 (106661111), 106663435, 106663676, 106663677, CAH9 (106664428); carbonic anhydrase: CAHbeta (106661351).
  Starch <=> Dextrin. Starch <=> Dextrin + Maltose (R02112, EC 3.2.1.1). Catalysed by alpha-amylase: 106662543.
  Maltodextrin <=> Maltose. Maltodextrin + H2O <=> Maltose (R11262, EC 3.2.1.1). Catalysed by alpha-amylase: 106662543.
  Maltose <=> D-Glucose. Maltose + H2O <=> 2 D-Glucose (R00028, EC 3.2.1.20). Catalysed by lysosomal alpha-glucosidase: 106663068.
  6-Pyruvoyltetrahydropterin <=> 6-Lactoyl-5,6,7,8-tetrahydropterin. 6-Lactoyl-5,6,7,8-tetrahydropterin + NADP+ <=> 6-Pyruvoyltetrahydropterin + NADPH + H+ (R04285, EC 1.1.1.184). Catalysed by carbonyl reductase 1: 106664003.
  6-Lactoyl-5,6,7,8-tetrahydropterin <=> Tetrahydrobiopterin. Tetrahydrobiopterin + NADP+ <=> 6-Lactoyl-5,6,7,8-tetrahydropterin + NADPH + H+ (R01813, EC 1.1.1.153). Catalysed by sepiapterin reductase: Sptr.
  Tetrahydrobiopterin <=> Dihydrobiopterin. Dihydrobiopterin + NADH + H+ <=> Tetrahydrobiopterin + NAD+ (R01793, EC 1.5.1.34). Catalysed by dihydropteridine reductase: Dhpr (106662504).
  7,8-Dihydrobiopterin <=> Sepiapterin. 7,8-Dihydrobiopterin + NADP+ <=> Sepiapterin + NADPH + H+ (R02975, EC 1.1.1.153, 1.1.1.184). Catalysed by sepiapterin reductase: Sptr; carbonyl reductase 1: 106664003.
  Tetrahydrobiopterin <=> Dihydrobiopterin. Dihydrobiopterin + NADPH + H+ <=> Tetrahydrobiopterin + NADP+ (R01794, EC 1.5.1.34). Catalysed by dihydropteridine reductase: Dhpr.
  Tetrahydrobiopterin <=> 4a-Hydroxytetrahydrobiopterin. L-Phenylalanine + Tetrahydrobiopterin + Oxygen <=> L-Tyrosine + 4a-Hydroxytetrahydrobiopterin (R07211, EC 1.14.16.1). Catalysed by phenylalanine-4-hydroxylase: 106668455.
  4a-Hydroxytetrahydrobiopterin <=> Dihydrobiopterin. 4a-Hydroxytetrahydrobiopterin <=> Dihydrobiopterin + H2O (R04734, EC 4.2.1.96). Catalysed by 4a-hydroxytetrahydrobiopterin dehydratase: Pcd (106670688).
  Tetrahydrobiopterin <=> 4a-Hydroxytetrahydrobiopterin. L-Tyrosine + Tetrahydrobiopterin + Oxygen <=> 3,4-Dihydroxy-L-phenylalanine + 4a-Hydroxytetrahydrobiopterin (R07212, EC 1.14.16.2). Catalysed by tyrosine 3-monooxygenase: ple.
  Tetrahydrobiopterin <=> 4a-Hydroxytetrahydrobiopterin. L-Tryptophan + Tetrahydrobiopterin + Oxygen <=> 5-Hydroxy-L-tryptophan + 4a-Hydroxytetrahydrobiopterin (R07213, EC 1.14.16.4). Catalysed by tryptophan 5-monooxygenase: Trhn.
  6-(1'-Hydroxy-2'-oxopropyl)-tetrahydropterin <=> 6-Pyruvoyltetrahydropterin. 6-(1'-Hydroxy-2'-oxopropyl)-tetrahydropterin + NADP+ <=> 6-Pyruvoyltetrahydropterin + NADPH + H+ (R11763, EC 1.1.1.153). Catalysed by sepiapterin reductase: Sptr.
  Tetrahydrobiopterin <=> 7,8-Dihydrobiopterin. Tetrahydrobiopterin + NADP+ <=> 7,8-Dihydrobiopterin + NADPH + H+ (R11765, EC 1.5.1.3). Catalysed by dihydrofolate reductase: Dhfr.
  N-Acetylneuraminate <=> N-Acetyl-D-mannosamine. N-Acetylneuraminate <=> N-Acetyl-D-mannosamine + Pyruvate (R01811, EC 4.1.3.3). Catalysed by N-acetylneuraminate lyase: 106669431.
  Very-long-chain acyl-CoA <=> Very-long-chain trans-2,3-dehydroacyl-CoA. Very-long-chain acyl-CoA + NADP+ <=> Very-long-chain trans-2,3-dehydroacyl-CoA + NADPH + H+ (R10828, EC 1.3.1.93). Catalysed by very-long-chain enoyl-CoA reductase: Sc2 (106664306).
  Sphinganine <=> Sphinganine 1-phosphate. ATP + Sphinganine <=> ADP + Sphinganine 1-phosphate (R02976, EC 2.7.1.91). Catalysed by sphingosine kinase: Sk2.
  Sphinganine 1-phosphate <=> Ethanolamine phosphate. Sphinganine 1-phosphate <=> Ethanolamine phosphate + Hexadecanal (R02464, EC 4.1.2.27). Catalysed by sphinganine-1-phosphate aldolase: Sply.
  Ethanolamine phosphate <=> Acetaldehyde. Ethanolamine phosphate + H2O <=> Acetaldehyde + Ammonia + Orthophosphate (R00748, EC 4.2.3.2). Catalysed by ethanolamine-phosphate phospho-lyase: 106664015.
  Sphinganine <=> Dihydroceramide. Dihydroceramide + H2O <=> Fatty acid + Sphinganine (R06518, EC 3.5.1.23). Catalysed by dihydroceramidase: bwa (106660855); neutral ceramidase: CDase.
  Sphinganine <=> Sphinganine 1-phosphate. Sphinganine 1-phosphate + H2O <=> Sphinganine + Orthophosphate (R06520, EC 3.1.3.4). Catalysed by phospholipid phosphatase: 106663357, 106664919, 106664966, 106665588, 106665737, 106665810, 106665811, 106666883, 106668292, 106668328, 106670599, 106670647, 106670648, 106670668, 112127769, 112128172; sphingosine-1-phosphate phosphatase 1: 106667732.
  Phytosphingosine <=> Phytoceramide. Phytoceramide + H2O <=> Fatty acid + Phytosphingosine (R06528, EC 3.5.1.23). Catalysed by neutral ceramidase: CDase.
  N-Acylsphingosine <=> Sphingosine. Acyl-CoA + Sphingosine <=> CoA + N-Acylsphingosine (R01496, EC 2.3.1.291). Catalysed by sphingoid base N-palmitoyltransferase: 106662291.
  Sphingosine <=> Sphingosine 1-phosphate. Sphingosine 1-phosphate + H2O <=> Sphingosine + Orthophosphate (R06521, EC 3.1.3.4). Catalysed by phospholipid phosphatase: 106663357, 106664919, 106664966, 106665588, 106665737, 106665810, 106665811, 106666883, 106668292, 106668328, 106670599, 106670647, 106670648, 106670668, 112127769, 112128172; sphingosine-1-phosphate phosphatase 1: 106667732.
  N-Acylsphingosine <=> Glucosylceramide. Glucosylceramide + H2O <=> D-Glucose + N-Acylsphingosine (R01498, EC 3.2.1.45). Catalysed by glucosylceramidase: 106670024; non-lysosomal glucosylceramidase: 106661153.
  N-Acylsphingosine <=> Sphingomyelin. Sphingomyelin + H2O <=> N-Acylsphingosine + Choline phosphate (R02541, EC 3.1.4.12). Catalysed by sphingomyelin phosphodiesterase: 106674436; sphingomyelin phosphodiesterase 2: nSMase (106668420).
  N-Acylsphingosine <=> Ceramide 1-phosphate. Ceramide 1-phosphate + H2O <=> N-Acylsphingosine + Orthophosphate (R06522, EC 3.1.3.4). Catalysed by phospholipid phosphatase: 106663357, 106664919, 106664966, 106665588, 106665737, 106665810, 106665811, 106666883, 106668292, 106668328, 106670599, 106670647, 106670648, 106670668, 112127769, 112128172; sphingosine-1-phosphate phosphatase 1: 106667732.
  N-Acylsphingosine <=> Sphingomyelin. N-Acylsphingosine + Phosphatidylcholine <=> Sphingomyelin + 1,2-Diacyl-sn-glycerol (R08969, EC 2.7.8.27). Catalysed by sphingomyelin synthase / ceramide phosphoethanolamine synthase / phosphatidylethanolamine phospholipase C: 106669485.
  S-(Hydroxymethyl)glutathione <=> S-Formylglutathione. S-(Hydroxymethyl)glutathione + NAD+ <=> S-Formylglutathione + NADH + H+ (R06983, EC 1.1.1.284). Catalysed by S-(hydroxymethyl)glutathione dehydrogenase / alcohol dehydrogenase: Fdh.
  S-Formylglutathione <=> Formate. S-Formylglutathione + H2O <=> Formate + Glutathione (R00527, EC 3.1.2.12). Catalysed by S-formylglutathione hydrolase: 106669748.
  (GlcNAc)2 (Man)5 (Asn)1 <=> (GlcNAc)3 (Man)5 (Asn)1. UDP-N-acetyl-D-glucosamine + G00012 <=> UDP + G00013 (R05983, EC 2.4.1.101). Catalysed by alpha-1,3-mannosyl-glycoprotein beta-1,2-N-acetylglucosaminyltransferase: 106664368.
  (GalNAc)2 (GlcA)1 (S)2 <=> DWA-2. G12336 + H2O <=> DWA-2 + N-Acetylgalactosamine 4-sulfate (R07825, EC 3.2.1.35). Catalysed by hyaluronoglucosaminidase: 106665115, 106674337.
  Molybdoenzyme molybdenum cofactor <=> Thio-molybdenum cofactor. Molybdoenzyme molybdenum cofactor + L-Cysteine + Reduced acceptor + H+ <=> Thio-molybdenum cofactor + L-Alanine + H2O + Acceptor (R11583, EC 2.8.1.9). Catalysed by molybdenum cofactor sulfurtransferase: mal (106669371).
  gamma-L-Glutamyl-L-cysteine <=> 5-Oxoproline + L-Cysteine (R02743, EC 4.3.2.9). Catalysed by gamma-glutamylcyclotransferase: 106662315, 106670618.
  5-Oxoproline <=> L-Glutamate. ATP + 5-Oxoproline + 2 H2O <=> ADP + Orthophosphate + L-Glutamate (R00251, EC 3.5.2.9). Catalysed by 5-oxoprolinase (ATP-hydrolysing): 106661053.
  Propanoate <=> Propanoyl-CoA. ATP + Propanoate + CoA <=> AMP + Diphosphate + Propanoyl-CoA (R00925, EC 6.2.1.1, 6.2.1.17). Catalysed by acetyl-CoA synthetase: AcCoAS; propionyl-CoA synthetase: 106672510.
  D-Tagatose 6-phosphate <=> D-Tagatose 1,6-bisphosphate. D-Tagatose 6-phosphate + ATP <=> D-Tagatose 1,6-bisphosphate + ADP (R03236, EC 2.7.1.11). Catalysed by 6-phosphofructokinase 1: Pfk.
  D-Tagatose 6-phosphate <=> D-Tagatose 1,6-bisphosphate. CTP + D-Tagatose 6-phosphate <=> CDP + D-Tagatose 1,6-bisphosphate (R03237, EC 2.7.1.11). Catalysed by 6-phosphofructokinase 1: Pfk.
  D-Tagatose 6-phosphate <=> D-Tagatose 1,6-bisphosphate. UTP + D-Tagatose 6-phosphate <=> UDP + D-Tagatose 1,6-bisphosphate (R03238, EC 2.7.1.11). Catalysed by 6-phosphofructokinase 1: Pfk.
  D-Tagatose 6-phosphate <=> D-Tagatose 1,6-bisphosphate. ITP + D-Tagatose 6-phosphate <=> IDP + D-Tagatose 1,6-bisphosphate (R03239, EC 2.7.1.11). Catalysed by 6-phosphofructokinase 1: Pfk.
  D-myo-Inositol 1,4,5-trisphosphate <=> 1D-myo-Inositol 1,4-bisphosphate. D-myo-Inositol 1,4,5-trisphosphate + H2O <=> 1D-myo-Inositol 1,4-bisphosphate + Orthophosphate (R03394, EC 3.1.3.56). Catalysed by inositol polyphosphate 5-phosphatase INPP5A: 5PtaseI; inositol polyphosphate 5-phosphatase INPP5J/K: 106664587.
  1D-myo-Inositol 1,4-bisphosphate <=> myo-Inositol 4-phosphate. 1D-myo-Inositol 1,4-bisphosphate + H2O <=> myo-Inositol 4-phosphate + Orthophosphate (R03393, EC 3.1.3.57). Catalysed by inositol polyphosphate 1-phosphatase: Ipp.
  myo-Inositol 4-phosphate <=> myo-Inositol. myo-Inositol 4-phosphate + H2O <=> myo-Inositol + Orthophosphate (R01186, EC 3.1.3.25). Catalysed by myo-inositol-1(or 4)-monophosphatase: 106668235, 106672118.
  D-myo-Inositol 1,4,5-trisphosphate <=> 1D-myo-Inositol 1,3,4,5-tetrakisphosphate. 1D-myo-Inositol 1,3,4,5-tetrakisphosphate + H2O <=> D-myo-Inositol 1,4,5-trisphosphate + Orthophosphate (R03434, EC 3.1.3.62). Catalysed by multiple inositol-polyphosphate phosphatase / 2,3-bisphosphoglycerate 3-phosphatase: 106666202, 106668318, 106672500.
  1D-myo-Inositol 1,3,4,5-tetrakisphosphate <=> 1D-myo-Inositol 1,3,4-trisphosphate. ATP + 1D-myo-Inositol 1,3,4-trisphosphate <=> ADP + 1D-myo-Inositol 1,3,4,5-tetrakisphosphate (R03428, EC 2.7.1.159). Catalysed by inositol-1,3,4-trisphosphate 5/6-kinase / inositol-tetrakisphosphate 1-kinase: 106662859.
  D-myo-Inositol 1,4,5-trisphosphate <=> 1D-myo-Inositol 1,4,5,6-tetrakisphosphate. ATP + D-myo-Inositol 1,4,5-trisphosphate <=> ADP + 1D-myo-Inositol 1,4,5,6-tetrakisphosphate (R05800, EC 2.7.1.151). Catalysed by inositol-polyphosphate multikinase: Ipk2.
  1D-myo-Inositol 1,4,5,6-tetrakisphosphate <=> 1D-myo-Inositol 1,3,4,5,6-pentakisphosphate. ATP + 1D-myo-Inositol 1,4,5,6-tetrakisphosphate <=> ADP + 1D-myo-Inositol 1,3,4,5,6-pentakisphosphate (R05801, EC 2.7.1.151). Catalysed by inositol-polyphosphate multikinase: Ipk2.
  4-Aminobutyraldehyde <=> 4-Aminobutanoate. 4-Aminobutyraldehyde + NADP+ + H2O <=> 4-Aminobutanoate + NADPH + H+ (R01986, EC 1.2.1.3). Catalysed by aldehyde dehydrogenase (NAD+): 106662070, 106662313, 106663925, 106673635; aldehyde dehydrogenase family 7 member A1: Aldh7A1.
  4-Aminobutyraldehyde <=> 4-Aminobutanoate. 4-Aminobutyraldehyde + NAD+ + H2O <=> 4-Aminobutanoate + NADH + H+ (R02549, EC 1.2.1.3). Catalysed by aldehyde dehydrogenase (NAD+): 106662070, 106662313, 106663925, 106673635; aldehyde dehydrogenase family 7 member A1: Aldh7A1.
  Putrescine <=> N-Acetylputrescine. Acetyl-CoA + Putrescine <=> CoA + N-Acetylputrescine (R01154, EC 2.3.1.57). Catalysed by diamine N-acetyltransferase: 106662318, 106666868.
  Spermidine <=> Spermine. S-Adenosylmethioninamine + Spermidine <=> 5'-Methylthioadenosine + Spermine (R02869, EC 2.5.1.22). Catalysed by spermine synthase: Sms (106662819).

This pathway is Metabolic pathways - Cimex lectularius (bed bug).
KEGG pathway clec01100
